GCF_000008765.1-checkpoint (canc1993/cheshire-gapfilling): Cofactor and Prosthetic Group Biosynthesis
Organism: an organism or community that the file does not name
137 reactions and 122 genes.
The model file names no subsystems; reactions are grouped by the subsystem or pathway that their identifiers have in BiGG, VMH, KEGG or MetaCyc, so a group may be only a fragment of its pathway.

1. Acyl-carrier protein synthase, EC 2.7.8.7
   Apoprotein + CoA -> Acyl carrier protein + H+ + Adenosine 3',5'-bisphosphate  (cytosol)
   Genes: NP_347129.1

2. 4-amino-4-deoxychorismate synthase, EC 2.6.1.85
   Chorismate + L-Glutamine -> 4-amino-4-deoxychorismate + L-Glutamate  (cytosol)
   Genes: G_NP_349759_1 or (G_NP_349759_1 and NP_349760.1)

3. 4-aminobenzoate synthase, EC 4.1.3.38
   4-amino-4-deoxychorismate -> 4-Aminobenzoate + H+ + Pyruvate  (cytosol)

4. Dihydropteroate synthase, EC 2.5.1.15
   4-Aminobenzoate + 6-hydroxymethyl-dihydropterin pyrophosphate -> Dihydropteroate + Diphosphate  (cytosol)
   Genes: NP_349528.1

5. Dihydrofolate synthase, EC 6.3.2.17
   ATP + Dihydropteroate + L-Glutamate -> ADP + 7,8-Dihydrofolate + H+ + Phosphate  (cytosol)
   Genes: G_NP_349013_1 or NP_349528.1

6. Dihydrofolate reductase, EC 1.5.1.3
   7,8-Dihydrofolate + H+ + NADPH <-> NADP+ + 5,6,7,8-Tetrahydrofolate  (cytosol)
   Genes: G_NP_349604_1 or NP_349605.1

7. 1-deoxy-D-xylulose 5-phosphate synthase, EC 2.2.1.7
   Glyceraldehyde 3-phosphate + H+ + Pyruvate -> CO2 + 1-deoxy-D-xylulose 5-phosphate  (cytosol)
   Genes: G_NP_149269_1 or NP_348696.1

8. 1-deoxy-D-xylulose reductoisomerase, EC 1.1.1.267
   1-deoxy-D-xylulose 5-phosphate + H+ + NADPH -> 2-C-methyl-D-erythritol 4-phosphate + NADP+  (cytosol)
   Genes: NP_348420.1

9. 2-C-methyl-D-erythritol 4-phosphate cytidylyltransferase, EC 2.7.7.60
   2-C-methyl-D-erythritol 4-phosphate + CTP + H+ -> 4-(cytidine 5'-diphospho)-2-C-methyl-D-erythritol + Diphosphate  (cytosol)
   Genes: NP_349781.1

10. 4-(cytidine 5'-diphospho)-2-C-methyl-D-erythritol kinase, EC 2.7.1.148
   4-(cytidine 5'-diphospho)-2-C-methyl-D-erythritol + ATP -> 2-phospho-4-(cytidine 5'-diphospho)-2-C-methyl-D-erythritol + ADP + H+  (cytosol)
   Genes: NP_349504.1

11. 2-C-methyl-D-erythritol 2,4-cyclodiphosphate synthase, EC 4.6.1.12
   2-phospho-4-(cytidine 5'-diphospho)-2-C-methyl-D-erythritol -> 2-C-methyl-D-erythritol 2,4-cyclodiphosphate + CMP  (cytosol)
   Genes: NP_347074.1

12. 2C-methyl-D-erythritol 2,4 cyclodiphosphate dehydratase
   2-C-methyl-D-erythritol 2,4-cyclodiphosphate + NADH -> 1-hydroxy-2-methyl-2-(E)-butenyl 4-diphosphate + H2O + NAD+  (cytosol)
   Genes: G_NP_348422_1 or NP_349324.1

13. 1-hydroxy-2-methyl-2-(E)-butenyl 4-diphosphate reductase (dmpp), EC 1.17.1.2
   H+ + 1-hydroxy-2-methyl-2-(E)-butenyl 4-diphosphate + NADH -> Dimethylallyl diphosphate + H2O + NAD+  (cytosol)
   Genes: NP_348471.1

14. Dimethylallyltranstransferase, EC 2.5.1.1
   Dimethylallyl diphosphate + Isopentenyl diphosphate -> Geranyl diphosphate + Diphosphate  (cytosol)
   Genes: NP_348699.1

15. Geranyltranstransferase, EC 2.5.1.10
   Geranyl diphosphate + Isopentenyl diphosphate -> Farnesyl diphosphate + Diphosphate  (cytosol)
   Genes: G_NP_348060_1 or NP_348699.1

16. Octaprenyl pyrophosphate synthase, EC 2.5.1.90
   Farnesyl diphosphate + 5 Isopentenyl diphosphate -> All-trans-Octaprenyl diphosphate + 5 Diphosphate  (cytosol)

17. 1,4-dihydroxy-2-naphthoate octaprenyltransferase
   1,4-Dihydroxy-2-naphthoate + All-trans-Octaprenyl diphosphate -> 2-Demethylmenaquinone 8 + CO2 + H+ + Diphosphate  (cytosol)

18. Hydroxybenzoate octaprenyltransferase, EC 2.5.1.39
   4-Hydroxybenzoate + All-trans-Octaprenyl diphosphate -> 3-Octaprenyl-4-hydroxybenzoate + Diphosphate  (cytosol)

19. Octaprenyl-hydroxybenzoate decarboxylase, EC 4.1.1.98
   3-Octaprenyl-4-hydroxybenzoate + H+ -> 2-Octaprenylphenol + CO2  (cytosol)

20. 2-Octaprenylphenol hydroxylase
   2-Octaprenylphenol + 0.5 O2 -> 2-Octaprenyl-6-hydroxyphenol  (cytosol)
   Genes: NP_346680.1

21. Undecaprenyl diphosphate synthase, EC 2.5.1, 2.5.1.31, 2.5.1.
   Farnesyl diphosphate + 8 Isopentenyl diphosphate -> 8 Diphosphate + Undecaprenyl diphosphate  (cytosol)
   Genes: G_NP_348060_1 or NP_348416.1

22. 1-hydroxy-2-methyl-2-(E)-butenyl 4-diphosphate reductase (ipdp), EC 1.17.1.2
   H+ + 1-hydroxy-2-methyl-2-(E)-butenyl 4-diphosphate + NADH -> H2O + Isopentenyl diphosphate + NAD+  (cytosol)
   Genes: NP_348471.1

23. 2C-methyl-D-erythritol 2,4 cyclodiphosphate dehydratase
   2-C-methyl-D-erythritol 2,4-cyclodiphosphate + 2 Flavodoxin reduced + H+ -> 2 Flavodoxin semi oxidized + 1-hydroxy-2-methyl-2-(E)-butenyl 4-diphosphate + H2O  (cytosol)
   Genes: NP_348422.1

24. Pyridoxine 5'-phosphate synthase
   1-deoxy-D-xylulose 5-phosphate + NAD+ + O-Phospho-4-hydroxy-L-threonine -> CO2 + H+ + 2 H2O + NADH + Pyridoxine 5'-phosphate + Phosphate  (cytosol)

25. Pyridoxine 5'-phosphate oxidase, EC 1.4.3.5
   O2 + Pyridoxine 5'-phosphate -> Hydrogen peroxide + Pyridoxal 5'-phosphate  (cytosol)
   Genes: NP_347130.1

26. D-alanine transaminase
   D-Alanine + Pyridoxal 5'-phosphate -> Pyridoxamine 5'-phosphate + Pyruvate  (cytosol)
   Genes: NP_348881.1

27. Pyridoxamine 5'-phosphate oxidase, EC 1.4.3.5
   H2O + O2 + Pyridoxamine 5'-phosphate -> Hydrogen peroxide + Ammonium + Pyridoxal 5'-phosphate  (cytosol)
   Genes: NP_347130.1

28. Alanine transaminase
   L-Alanine + Pyridoxal 5'-phosphate -> Pyridoxamine 5'-phosphate + Pyruvate  (cytosol)
   Genes: NP_348881.1

29. Pyridoxal 5-phosphate phosphatase, EC 3.1.3.74
   H2O + Pyridoxal 5'-phosphate -> Phosphate + Pyridoxal  (cytosol)
   Genes: G_NP_149234_1 or NP_347161.1 or NP_349038.1

30. Pyridoxal kinase, EC 2.7.1.35
   ATP + Pyridoxal -> ADP + H+ + Pyridoxal 5'-phosphate  (cytosol)

31. Pyridoxine 5-phosphate phosphatase, EC 3.1.3.74
   H2O + Pyridoxine 5'-phosphate -> Phosphate + Pyridoxine  (cytosol)
   Genes: G_NP_149234_1 or NP_349038.1

32. Thiazole phosphate synthesis
   ATP + L-Cysteine + 1-deoxy-D-xylulose 5-phosphate + L-Tyrosine -> 4-Methyl-5-(2-phosphoethyl)-thiazole + L-Alanine + AMP + CO2 + H+ + H2O + Diphosphate + 4-Hydroxy-benzyl alcohol  (cytosol)
   Genes: G_NP_347984_1 or NP_348851.1 or NP_349524.1 or (G_NP_348851_1 and NP_349524.1) or (G_NP_349525_1 and NP_349573.1)

33. Thiamine-phosphate diphosphorylase, EC 2.5.1.3
   2-Methyl-4-amino-5-hydroxymethylpyrimidine diphosphate + 4-Methyl-5-(2-phosphoethyl)-thiazole + H+ -> Diphosphate + Thiamin monophosphate  (cytosol)
   Genes: G_NP_347135_1 or NP_349522.1 or NP_349695.1

34. Thiamine-phosphate kinase, EC 2.7.4.16
   ATP + Thiamin monophosphate -> ADP + Thiamine diphosphate  (cytosol)
   Genes: NP_347445.1

35. Acidphosphatase, EC 3.1.3.2
   2 H2O + Thiamine diphosphate -> H+ + 2 Phosphate + Thiamin  (cytosol)

36. Thiazole phosphate synthesis
   ATP + Dehydroglycine + 1-deoxy-D-xylulose 5-phosphate + H+ + IscS with bound sulfur + NADPH -> 4-Methyl-5-(2-phosphoethyl)-thiazole + AMP + CO2 + 2 H2O + IscS sulfur acceptor protein + NADP+ + Diphosphate  (cytosol)
   Genes: G_NP_347135_1 or NP_348851.1 or (G_NP_347135_1 and NP_349574.1)

37. ISC Cysteine desulfuration
   L-Cysteine + IscS sulfur acceptor protein -> L-Alanine + IscS with bound sulfur  (cytosol)
   Genes: G_NP_348851_1 or NP_349574.1

38. ISC [2Fe-2S] regeneration
   [2Fe-1S] desulfurated iron-sulfur cluster + IscS with bound sulfur + IscU scaffold protein -> 4 H+ + IscS sulfur acceptor protein + IscU with bound [2Fe-2S] cluster  (cytosol)
   Genes: G_NP_348851_1 or NP_349574.1 or NP_349886.1 or (G_NP_348851_1 and NP_349886.1)

39. ISC [2Fe-2S] Synthesis II
   FADH2 + 2 Fe2+ + 2 IscS with bound sulfur + IscU with bound [2Fe-2S] cluster -> FAD + 6 H+ + 2 IscS sulfur acceptor protein + IscU with two bound [2Fe-2S] clusters  (cytosol)
   Genes: G_NP_348851_1 or NP_349574.1 or NP_349886.1 or (G_NP_348851_1 and NP_349886.1)

40. ISC [4Fe-4S] Reduction
   FADH2 + 2 H+ + IscU with two bound [2Fe-2S] clusters -> FAD + IscU with bound [4Fe-4S] cluster  (cytosol)
   Genes: G_NP_349574_1 or NP_349886.1

41. ISC [4Fe-4S] Transfer
   4 H+ + IscU with bound [4Fe-4S] cluster -> [4Fe-4S] iron-sulfur cluster + IscU scaffold protein  (cytosol)
   Genes: G_NP_349574_1 or NP_349886.1

42. Iron-sulfur cluster damage (peroxide, spontaneous)
   2 [4Fe-4S] iron-sulfur cluster + 2 H+ + Hydrogen peroxide -> 2 [3Fe-4S] damaged iron-sulfur cluster + 2 Fe3+ + 2 H2O  (cytosol)
   Genes: none (spontaneous)

43. Iron-sulfur cluster repair
   [3Fe-4S] damaged iron-sulfur cluster + Fe2+ -> [4Fe-4S] iron-sulfur cluster  (cytosol)
   Genes: NP_346717.1

44. Lipoate synthase
   [4Fe-4S] iron-sulfur cluster + 2 S-Adenosyl-L-methionine + H+ + NAD+ + Octanoate (protein bound) -> [2Fe-2S] iron-sulfur cluster + 2 5'-Deoxyadenosine + 2 Fe2+ + Lipoate (protein bound) + 2 L-Methionine + NADH  (cytosol)

45. Biotin synthase
   [2Fe-2S] iron-sulfur cluster + S-Adenosyl-L-methionine + Dethiobiotin -> [2Fe-1S] desulfurated iron-sulfur cluster + Biotin + 5'-Deoxyadenosine + H+ + L-Methionine  (cytosol)
   Genes: NP_346852.1

46. SUF [2Fe-2S] regeneration
   [2Fe-1S] desulfurated iron-sulfur cluster + ATP + H2O + SufBCD scaffold complex + SufSE with bound sulfur -> ADP + 5 H+ + Phosphate + SufBCD with bound [2Fe-2S] cluster + SufSE sulfur acceptor complex  (cytosol)
   Genes: G_NP_349882_1 or NP_349883.1 or NP_349884.1 or NP_349885.1 or (G_NP_349882_1 and NP_349883.1) or (G_NP_349882_1 and NP_349884.1) or (G_NP_349882_1 and NP_349885.1) or (G_NP_349883_1 and NP_349885.1) or (G_NP_349884_1 and NP_349885.1) or (G_NP_349882_1 and NP_349883.1 and NP_349885.1) or (G_NP_349882_1 and NP_349884.1 and NP_349885.1)

47. SUF [2Fe-2S] Synthesis II
   ATP + FADH2 + 2 Fe2+ + H2O + SufBCD with bound [2Fe-2S] cluster + 2 SufSE with bound sulfur -> ADP + FAD + 7 H+ + Phosphate + SufBCD with two bound [2Fe-2S] clusters + 2 SufSE sulfur acceptor complex  (cytosol)
   Genes: G_NP_349882_1 or NP_349883.1 or NP_349884.1 or NP_349885.1 or (G_NP_349882_1 and NP_349883.1) or (G_NP_349882_1 and NP_349884.1) or (G_NP_349882_1 and NP_349885.1) or (G_NP_349883_1 and NP_349885.1) or (G_NP_349884_1 and NP_349885.1) or (G_NP_349882_1 and NP_349883.1 and NP_349885.1) or (G_NP_349882_1 and NP_349884.1 and NP_349885.1)

48. SUF [4Fe-4S] Reduction
   FADH2 + 2 H+ + SufBCD with two bound [2Fe-2S] clusters -> FAD + SufBCD with bound [4Fe-4S] cluster  (cytosol)
   Genes: G_NP_349882_1 or NP_349883.1 or NP_349884.1 or (G_NP_349882_1 and NP_349883.1) or (G_NP_349882_1 and NP_349884.1)

49. SUF [4Fe-4S] Transfer
   4 H+ + SufBCD with bound [4Fe-4S] cluster -> [4Fe-4S] iron-sulfur cluster + SufBCD scaffold complex  (cytosol)
   Genes: G_NP_349882_1 or NP_349883.1 or NP_349884.1 or (G_NP_349882_1 and NP_349883.1) or (G_NP_349882_1 and NP_349884.1)

50. SUF Cysteine desulfuration
   L-Cysteine + SufSE sulfur acceptor complex -> L-Alanine + SufSE with bound sulfur  (cytosol)
   Genes: NP_349885.1

51. SUF [2Fe-2S] Transfer
   4 H+ + SufBCD with bound [2Fe-2S] cluster -> [2Fe-2S] iron-sulfur cluster + SufBCD scaffold complex  (cytosol)
   Genes: G_NP_349882_1 or NP_349883.1 or NP_349884.1 or (G_NP_349882_1 and NP_349883.1) or (G_NP_349882_1 and NP_349884.1)

52. Biotin synthase, EC 2.8.1.6
   Dethiobiotin + 2 Sulfur <-> Biotin + Hydrogen sulfide  (cytosol)
   Genes: G_NP_346852_1 or NP_348258.1

53. 5'-deoxyadenosine nuclosidase
   5'-Deoxyadenosine + H2O -> 5'-deoxyribose + Adenine  (cytosol)
   Genes: NP_348735.1

54. Ferrochelatase, EC 4.99.1.1
   Fe2+ + Protoporphyrin -> 2 H+ + Protoheme  (cytosol)

55. Sirohydrochlorin ferrochelatase, EC 4.99.1.4
   Fe2+ + Sirohydrochlorin -> 3 H+ + Siroheme  (cytosol)
   Genes: G_NP_346741_1 or NP_346743.1 or NP_348008.1

56. ISC [2Fe-2S] Transfer
   4 H+ + IscU with bound [2Fe-2S] cluster -> [2Fe-2S] iron-sulfur cluster + IscU scaffold protein  (cytosol)
   Genes: G_NP_349574_1 or NP_349886.1

57. MoaD sulfuration (nadh, assumed)
   IscS with bound sulfur + MoaD Protein with bound AMP + NADH -> AMP + IscS sulfur acceptor protein + MoaD Protein with thiocarboxylate + NAD+  (cytosol)
   Genes: G_NP_348851_1 or NP_349574.1

58. Molybdopterin synthase
   Cyclic pyranopterin monophosphate + Cu2+ + 2 MoaD Protein with thiocarboxylate -> 5 H+ + 2 MoaD Protein with carboxylate + Molybdopterin  (cytosol)
   Genes: NP_348610.1

59. Molybdopterin synthase sulfurylase
   ATP + H+ + MoaD Protein with carboxylate -> MoaD Protein with bound AMP + Diphosphate  (cytosol)
   Genes: G_NP_347544_1 or NP_349525.1

60. Molybdopterin adenylyltransferase, EC 2.7.7.75
   ATP + H+ + Molybdopterin -> Adenylated molybdopterin + Diphosphate  (cytosol)
   Genes: G_NP_346924_1 or NP_348641.1

61. Molybdenum cofactor synthase
   2 H+ + Molybdate + Adenylated molybdopterin -> AMP + Cu2+ + H2O + Molybdenum cofactor  (cytosol)
   Genes: NP_348640.1

62. Molybdopterin cytidine dinucleotide synthase
   CTP + H+ + Molybdenum cofactor -> Molybdopterin cytosine dinucleotide + Diphosphate  (cytosol)

63. Gamma-glutamylcysteine synthetase, EC 6.3.2.2
   ATP + L-Cysteine + L-Glutamate -> ADP + Gamma-L-Glutamyl-L-cysteine + H+ + Phosphate  (cytosol)
   Genes: NP_348166.1

64. Glutathione synthetase, EC 6.3.2.3
   ATP + Gamma-L-Glutamyl-L-cysteine + Glycine -> ADP + Reduced glutathione + H+ + Phosphate  (cytosol)

65. Glutathione oxidoreductase, EC 1.8.1.7
   Oxidized glutathione + H+ + NADPH <-> 2 Reduced glutathione + NADP+  (cytosol)

66. Glutamyl-tRNA synthetase, EC 6.1.1.24
   ATP + L-Glutamate + TRNA (Glu) -> AMP + L-Glutamyl-tRNA(Glu) + Diphosphate  (cytosol)
   Genes: NP_347626.1

67. Glutamyl-tRNA reductase, EC 1.2.1.70
   L-Glutamyl-tRNA(Glu) + H+ + NADPH -> L-Glutamate 1-semialdehyde + NADP+ + TRNA (Glu)  (cytosol)
   Genes: NP_346740.1

68. Glutamate-1-semialdehyde aminotransferase, EC 5.4.3.8
   L-Glutamate 1-semialdehyde <-> 5-Amino-4-oxopentanoate  (cytosol)
   Genes: NP_346744.1

69. Porphobilinogen synthase, EC 4.2.1.24
   2 5-Amino-4-oxopentanoate -> H+ + 2 H2O + Porphobilinogen  (cytosol)
   Genes: NP_346745.1

70. Hydroxymethylbilane synthase, EC 4.3.1.8
   H2O + 4 Porphobilinogen -> Hydroxymethylbilane + 4 Ammonium  (cytosol)
   Genes: NP_346742.1

71. Uroporphyrinogen-III synthase, EC 4.2.1.75
   Hydroxymethylbilane -> H2O + Uroporphyrinogen III  (cytosol)
   Genes: NP_346743.1

72. Uroporphyrinogen methyltransferase, EC 2.1.1.107
   2 S-Adenosyl-L-methionine + Uroporphyrinogen III -> 2 S-Adenosyl-L-homocysteine + Dihydrosirohydrochlorin + H+  (cytosol)
   Genes: G_NP_346743_1 or NP_348007.1 or NP_348008.1 or NP_348010.1

73. Sirohydrochlorin dehydrogenase (NAD), EC 1.3.1.76
   Dihydrosirohydrochlorin + NAD+ -> H+ + NADH + Sirohydrochlorin  (cytosol)
   Genes: G_NP_346741_1 or NP_346743.1 or NP_348008.1

74. SHCHD3
   Dihydrosirohydrochlorin + NAD+ -> H+ + NADH + Sirohydrochlorin 2  (cytosol)
   Genes: NP_348008.1

75. Uroporphyrinogen decarboxylase (uroporphyrinogen III), EC 4.1.1.37
   4 H+ + Uroporphyrinogen III -> 4 CO2 + Coproporphyrinogen III  (cytosol)

76. Coproporphyrinogen oxidase (O2 required), EC 1.3.3.3
   Coproporphyrinogen III + 2 H+ + O2 -> 2 CO2 + 2 H2O + Protoporphyrinogen IX  (cytosol)
   Genes: G_NP_347910_1 or NP_348888.1

77. Protoporphyrinogen oxidase (aerobic), EC 1.3.3.4
   1.5 O2 + Protoporphyrinogen IX -> 3 H2O + Protoporphyrin  (cytosol)
   Genes: NP_349488.1

78. Oxygen Independent coproporphyrinogen-III oxidase, EC 1.3.99.22
   2 S-Adenosyl-L-methionine + Coproporphyrinogen III -> 2 CO2 + 2 5'-Deoxyadenosine + 2 L-Methionine + Protoporphyrinogen IX  (cytosol)
   Genes: G_NP_347910_1 or NP_348888.1

79. O-Phospho-4-hydroxy-L-threonine:2-oxoglutarate aminotransferase, EC 2.6.1.52
   L-Glutamate + 2-Oxo-3-hydroxy-4-phosphobutanoate <-> 2-Oxoglutarate + O-Phospho-4-hydroxy-L-threonine  (cytosol)
   Genes: NP_346661.1

80. 4-Hydroxy-L-threonine synthase, EC 4.2.3.1
   H2O + O-Phospho-4-hydroxy-L-threonine -> 4-Hydroxy-L-threonine + Phosphate  (cytosol)
   Genes: NP_347635.1

81. 4-Hydroxy-L-threonine kinase, EC 2.7.1
   4-Hydroxy-L-threonine + ATP -> ADP + H+ + O-Phospho-4-hydroxy-L-threonine  (cytosol)

82. S-adenosylmethione:2-demthylmenaquinole methyltransferase (menaquinone 8), EC 2.1.1.163
   2-Demethylmenaquinol 8 + S-Adenosyl-L-methionine -> S-Adenosyl-L-homocysteine + H+ + Menaquinol 8  (cytosol)
   Genes: G_NP_347206_1 or NP_347565.1

83. 4-amino-2-methyl-5-phosphomethylpyrimidine synthetase
   5-amino-1-(5-phospho-D-ribosyl)imidazole + H2O + NAD+ -> 4-Amino-2-methyl-5-phosphomethylpyrimidine + 2 Formate + 3 H+ + NADH  (cytosol)
   Genes: NP_349615.1

84. Phosphomethylpyrimidine kinase, EC 2.7.4.7
   4-Amino-2-methyl-5-phosphomethylpyrimidine + ATP -> 2-Methyl-4-amino-5-hydroxymethylpyrimidine diphosphate + ADP  (cytosol)
   Genes: NP_349695.1

85. 2-Methyl-4-amino-5-hydroxymethylpyrimidine diphosphatase
   2-Methyl-4-amino-5-hydroxymethylpyrimidine diphosphate + H2O -> 4-Amino-2-methyl-5-phosphomethylpyrimidine + H+ + Phosphate  (cytosol)
   Genes: NP_347161.1

86. Aspartate 1-decarboxylase, EC 4.1.1.15
   L-Aspartate + H+ -> Beta-Alanine + CO2  (cytosol)
   Genes: NP_349518.1

87. Pantothenate synthase, EC 6.3.2.1
   Beta-Alanine + ATP + (R)-Pantoate -> AMP + H+ + (R)-Pantothenate + Diphosphate  (cytosol)
   Genes: NP_349517.1

88. Pantothenate kinase, EC 2.7.1.33
   ATP + (R)-Pantothenate -> D-4'-Phosphopantothenate + ADP + H+  (cytosol)
   Genes: NP_349796.1

89. Phosphopantothenate-cysteine ligase, EC 6.3.2.5
   D-4'-Phosphopantothenate + CTP + L-Cysteine -> N-((R)-4-Phosphopantothenoyl)-L-cysteine + CMP + H+ + Diphosphate  (cytosol)
   Genes: NP_348346.1

90. Phosphopantothenoylcysteine decarboxylase, EC 4.1.1.36
   N-((R)-4-Phosphopantothenoyl)-L-cysteine + H+ -> CO2 + Pantetheine 4'-phosphate  (cytosol)
   Genes: NP_348346.1

91. Pantetheine-phosphate adenylyltransferase, EC 2.7.7.3
   ATP + H+ + Pantetheine 4'-phosphate -> Dephospho-CoA + Diphosphate  (cytosol)
   Genes: NP_348364.1

92. Dephospho-CoA kinase, EC 2.7.1.24
   ATP + Dephospho-CoA -> ADP + CoA + H+  (cytosol)
   Genes: NP_347733.1

93. L-aspartate oxidase
   L-Aspartate + Ubiquinone-8 -> H+ + Iminoaspartate + Ubiquinol-8  (cytosol)
   Genes: NP_347660.1

94. Quinolinate synthase, EC 2.5.1.72
   Dihydroxyacetone phosphate + Iminoaspartate -> 2 H2O + Phosphate + Quinolinate  (cytosol)
   Genes: NP_347661.1

95. Nicotinate-nucleotide diphosphorylase (carboxylating), EC 2.4.2.19
   2 H+ + 5-Phospho-alpha-D-ribose 1-diphosphate + Quinolinate -> CO2 + Nicotinate D-ribonucleotide + Diphosphate  (cytosol)
   Genes: NP_347659.1

96. L-aspartate oxidase
   L-Aspartate + Menaquinone 8 -> H+ + Iminoaspartate + Menaquinol 8  (cytosol)
   Genes: NP_347660.1

97. L-aspartate oxidase, EC 1.5.99
   L-Aspartate + Fumarate -> H+ + Iminoaspartate + Succinate  (cytosol)
   Genes: NP_347660.1

98. L-aspartate oxidase, EC 1.4.3.16
   L-Aspartate + O2 -> H+ + Hydrogen peroxide + Iminoaspartate  (cytosol)
   Genes: NP_347660.1

99. Biotin synthase (ala-L producing)
   L-Cysteine + Dethiobiotin -> L-Alanine + Biotin + 2 H+  (cytosol)
   Genes: NP_346852.1

100. Biotin synthase, EC 2.8.1.6
   S-Adenosyl-L-methionine + Dethiobiotin + Sulfur -> Biotin + 5'-Deoxyadenosine + H+ + L-Methionine  (cytosol)
   Genes: NP_346852.1

101. Chorismate pyruvate lyase, EC 4.1.3.40
   Chorismate -> 4-Hydroxybenzoate + Pyruvate  (cytosol)
   Genes: NP_349760.1

102. Cyclic pyranopterin monophosphate synthase, EC 4.1.99.18
   GTP + H2O -> Cyclic pyranopterin monophosphate + Diphosphate  (cytosol)
   Genes: G_NP_348611_1 or NP_348612.1

103. 3,4-Dihydroxy-2-butanone-4-phosphate synthase, EC 4.1.99.12
   D-Ribulose 5-phosphate -> 3,4-dihydroxy-2-butanone 4-phosphate + Formate + H+  (cytosol)
   Genes: NP_347230.1

104. Riboflavin synthase, EC 2.5.1.78
   4-(1-D-Ribitylamino)-5-aminouracil + 3,4-dihydroxy-2-butanone 4-phosphate -> 6,7-Dimethyl-8-(1-D-ribityl)lumazine + 2 H2O + Phosphate  (cytosol)
   Genes: G_NP_347229_1 or NP_347231.1 or (G_NP_347229_1 and NP_347231.1)

105. Riboflavin synthase, EC 2.5.1.9
   2 6,7-Dimethyl-8-(1-D-ribityl)lumazine -> 4-(1-D-Ribitylamino)-5-aminouracil + Riboflavin  (cytosol)
   Genes: G_NP_347229_1 or NP_347231.1 or (G_NP_347229_1 and NP_347231.1)

106. Riboflavin kinase, EC 2.7.1.26
   ATP + Riboflavin -> ADP + FMN + H+  (cytosol)
   Genes: G_NP_348431_1 or NP_349221.1

107. FMN adenylyltransferase, EC 2.7.7.2
   ATP + FMN + H+ -> FAD + Diphosphate  (cytosol)
   Genes: NP_348431.1

108. FMN reductase, EC 1.5.1.42
   FMN + H+ + NADH -> Reduced FMN + NAD+  (cytosol)
   Genes: NP_346838.1

109. Erythrose 4-phosphate dehydrogenase, EC 1.2.1.72
   D-Erythrose 4-phosphate + H2O + NAD+ <-> 4-Phospho-D-erythronate + 2 H+ + NADH  (cytosol)
   Genes: NP_347346.1

110. Erythronate 4-phosphate (4per) dehydrogenase, EC 1.1.1.290
   4-Phospho-D-erythronate + NAD+ <-> H+ + NADH + 2-Oxo-3-hydroxy-4-phosphobutanoate  (cytosol)
   Genes: NP_346662.1

111. GDP diphosphokinase, EC 2.7.6.5
   ATP + GDP -> AMP + H+ + Guanosine 3',5'-bis(diphosphate)  (cytosol)
   Genes: NP_348891.1

112. Guanosine-3',5'-bis(diphosphate) 3'-diphosphatase, EC 3.1.7.2
   H2O + Guanosine 3',5'-bis(diphosphate) -> GDP + Diphosphate  (cytosol)
   Genes: G_NP_348891_1 or NP_349808.1

113. Glutathione hydralase (periplasmic), EC 3.4.19, 3.4.19.13
   Reduced glutathione + H2O -> Cys-Gly + L-Glutamate  (periplasm)

114. GTP cyclohydrolase I, EC 3.5.4.16
   GTP + H2O -> 2-Amino-4-hydroxy-6-(erythro-1,2,3-trihydroxypropyl)dihydropteridine triphosphate + Formate + H+  (cytosol)
   Genes: NP_350209.1

115. Dihydroneopterin triphosphate pyrophosphatase, EC 3.6.1.67
   2-Amino-4-hydroxy-6-(erythro-1,2,3-trihydroxypropyl)dihydropteridine triphosphate + H2O -> Dihydroneopterin monophosphate + H+ + Diphosphate  (cytosol)
   Genes: G_NP_348858_1 or NP_349294.1

116. Dihydroneopterin monophosphate dephosphorylase, EC 3.6.1.-
   Dihydroneopterin monophosphate + H2O -> Dihydroneopterin + Phosphate  (cytosol)
   Genes: G_NP_348858_1 or NP_349294.1

117. Dihydroneopterin aldolase reversible, EC 4.1.2.25
   Dihydroneopterin <-> 6-hydroxymethyl dihydropterin + Glycolaldehyde  (cytosol)
   Genes: NP_347975.1

118. 6-hydroxymethyl-dihydropterin pyrophosphokinase, EC 2.7.6.3
   6-hydroxymethyl dihydropterin + ATP -> 6-hydroxymethyl-dihydropterin pyrophosphate + AMP + H+  (cytosol)
   Genes: NP_349529.1

119. GTP cyclohydrolase II (25drapp), EC 3.5.4.25
   GTP + 3 H2O -> 2,5-Diamino-6-(ribosylamino)-4-(3H)-pyrimidinone 5'-phosphate + Formate + 2 H+ + Diphosphate  (cytosol)
   Genes: NP_347230.1

120. Diaminohydroxyphosphoribosylaminopryrimidine deaminase (25drapp), EC 3.5.4.26
   2,5-Diamino-6-(ribosylamino)-4-(3H)-pyrimidinone 5'-phosphate + H+ + H2O -> 5-Amino-6-(5'-phosphoribosylamino)uracil + Ammonium  (cytosol)
   Genes: NP_347228.1

121. 5-amino-6-(5-phosphoribosylamino)uracil reductase, EC 1.1.1.193
   5-Amino-6-(5'-phosphoribosylamino)uracil + H+ + NADPH -> 5-Amino-6-(5'-phosphoribitylamino)uracil + NADP+  (cytosol)
   Genes: G_NP_346768_1 or NP_347228.1 or (G_NP_347229_1 and NP_347231.1)

122. Pyrimidine phosphatase, EC 3.1.3.-
   5-Amino-6-(5'-phosphoribitylamino)uracil + H2O -> 4-(1-D-Ribitylamino)-5-aminouracil + Phosphate  (cytosol)
   Genes: G_NP_347229_1 and NP_347231.1

123. GTP diphosphokinase, EC 2.7.6.5
   ATP + GTP -> AMP + Guanosine 3'-diphosphate 5'-triphosphate + H+  (cytosol)
   Genes: G_NP_347279_1 or NP_348891.1

124. Guanosine 3'-diphosphate 5'-triphosphate 3'-diphosphatase, EC 3.1.7.2
   Guanosine 3'-diphosphate 5'-triphosphate + H2O -> GTP + Diphosphate  (cytosol)
   Genes: G_NP_348891_1 or NP_349808.1

125. Hydroxyethylthiazole kinase, EC 2.7.1.50
   4-Methyl-5-(2-hydroxyethyl)-thiazole + ATP -> 4-Methyl-5-(2-phosphoethyl)-thiazole + ADP + H+  (cytosol)
   Genes: G_NP_347135_1 or NP_349696.1

126. Hydroxymethylpyrimidine kinase (ATP), EC 2.7.1.49
   4-Amino-5-hydroxymethyl-2-methylpyrimidine + ATP -> 4-Amino-2-methyl-5-phosphomethylpyrimidine + ADP + H+  (cytosol)
   Genes: NP_349695.1

127. 3-methyl-2-oxobutanoate hydroxymethyltransferase, EC 2.1.2.11
   3-Methyl-2-oxobutanoate + H2O + 5,10-Methylenetetrahydrofolate -> 2-Dehydropantoate + 5,6,7,8-Tetrahydrofolate  (cytosol)
   Genes: NP_349516.1

128. 2-dehydropantoate 2-reductase, EC 1.1.1.169
   2-Dehydropantoate + H+ + NADPH -> NADP+ + (R)-Pantoate  (cytosol)
   Genes: G_NP_346736_1 or NP_349539.1

129. NAD diphosphatase, EC 3.6.1.9
   H2O + NAD+ -> AMP + 2 H+ + NMN  (cytosol)
   Genes: G_NP_346789_1 or NP_347827.1 or NP_349280.1 or NP_349986.1

130. Nicotinamide-nucleotide adenylyltransferase, EC 2.7.7.18
   ATP + H+ + NMN -> NAD+ + Diphosphate  (cytosol)
   Genes: G_NP_347893_1 or NP_348406.1

131. NAD kinase, EC 2.7.1.23
   ATP + NAD+ -> ADP + H+ + NADP+  (cytosol)
   Genes: NP_348694.1

132. NAD synthase (nh3), EC 6.3.1.5
   ATP + Deamino-NAD+ + Ammonium -> AMP + H+ + NAD+ + Diphosphate  (cytosol)
   Genes: G_NP_347686_1 or NP_348407.1 or (G_NP_347686_1 and NP_348291.1)

133. Nicotinic acid mononucleotide pyrophosphorylase, EC 6.3.4.21
   ATP + H2O + Nicotinate + 5-Phospho-alpha-D-ribose 1-diphosphate -> ADP + Nicotinate D-ribonucleotide + Phosphate + Diphosphate  (cytosol)
   Genes: NP_348405.1

134. Naphthoate synthase, EC 4.1.3.36
   O-Succinylbenzoyl-CoA -> CoA + 1,4-Dihydroxy-2-naphthoate  (cytosol)

135. Octanoate non-lipoylated apo domain ligase
   ATP + H+ + Octanoate (n-C8:0) -> AMP + Octanoate (protein bound) + Diphosphate  (cytosol)

136. Ribosylnicotinamide kinase, EC 2.7.1.22
   ATP + N Ribosylnicotinamide C11H15N2O5 -> ADP + H+ + NMN  (cytosol)

137. Tyrosine lyase, EC 4.1.99.19
   S-Adenosyl-L-methionine + NADPH + L-Tyrosine -> P-Cresol + 5'-Deoxyadenosine + Dehydroglycine + H+ + L-Methionine + NADP+  (cytosol)
   Genes: NP_349524.1